Carbon fixation in photosynthetic organisms in Candidatus Gastranaerophilales sp2 (metagenomic species pangenome msp_0838)
Subsystem of Gut microbiome atlas model msp_0838, a genome-scale metabolic model of Candidatus Gastranaerophilales sp2 (metagenomic species pangenome msp_0838). It holds 3 reactions.
The model file names no subsystems; reactions are grouped by the subsystem or pathway that their identifiers have in BiGG, VMH, KEGG or MetaCyc, so a group may be only a fragment of its pathway.

reaction | equation | compartment | EC | gene rule | PMID
D-Fructose 6-phosphate:D-glyceraldehyde-3-phosphate glycolaldehyde | D-fructose-6-phosphate + Glyceraldehyde3-phosphate ⇌ D-Xylulose5-phosphate + D-Erythrose4-phosphate | cytosol | 2.2.1.1 | - | -
Sedoheptulose 1,7-bisphosphate D-glyceraldehyde-3-phosphate-lyase | Sedoheptulose 1,7-bisphosphate ⇌ Glycerone-phosphate + D-Erythrose4-phosphate | cytosol | 4.1.2.13 | - | -
ATP:D-ribulose-5-phosphate 1-phosphotransferase | ATP + D-Ribulose5-phosphate → ADP + D-Ribulose 1,5-bisphosphate | cytosol | 2.7.1.19 | - | -